Cardiolipin Biosynthesis CL(14:0/14:1(11Z)/16:0/22:0) (SMP0007486, PW008344)

Organism: Saccharomyces cerevisiae
Category: Metabolite Pathway / Metabolic

Summary:
The biosynthesis of cardiolipin (CL) begins in the endoplasmic reticulum. Glycerone phosphate interacts with an NADPH resulting in the release of NADP and glycerol 3-phosphate. Glycerol 3-phosphate reacts with glycerol-3-phosphate O-acyltransferase resulting in the release of 1-acyl-sn-glycerol 3-phosphate (lysophosphatidic acid or LysoPA). The resulting compound reacts with an acyl-CoA via lysophosphatidate acyltransferase, resulting in the release of a phosphatidic acid (PA or 1,2-diacyl-sn-glycerol 3-phosphate). Phosphatidic acid is transported to the mitochondrial outer membrane. Once in, it gets transported into the mitochondrial inner membrane. The phosphatidic acid reacts with cytidine triphosphate through a phosphatidate cytidyltransferase resulting in the release of a CDP-diacylglycerol (CDP-DG). The resulting compound reacts with a glycerol 3-phosphate through a CDP-diacylglycerol-glycerol-3-phosphate 3-phosphatidyltransferase resulting in the release of cytidine monophosphate and phosphatidylglycerophosphate (PGP). PGP reacts with phosphatidylglycerophosphatase GEP4 resulting in the release of phosphatidylglycerol (PG). PG reacts with a CDP-DG through a cardiolipin synthase resulting in the release of CL and cytidine monophosphate. Cardiolipin remodelling begins with the removal of an acyl chain to form 1-monolysocardiolipin (1-MLCL) via the lipase Cld1p. This is followed by the enzyme Taz1p transferring an acyl chain from a phospholipid (e.g. phosphatidylcholine) to reform cardiolipin.

Proteins:
Glycerol-3-phosphate O-acyltransferase 2 (GPT2, P36148); Glycerol-3-phosphate O-acyltransferase 1 (SCT1, P32784); acyl-CoA:lyso-phospholipid acyltransferase (ALE1, Q08548); Probable 1-acyl-sn-glycerol-3-phosphate acyltransferase (SLC1, P33333); Lipase 4 (TGL4, P36165); Lysophosphatidic acid:oleoyl-CoA acyltransferase 1 (LOA1, Q06508); Lipase 5 (TGL5, Q12043); CDP-diacylglycerol--glycerol-3-phosphate 3-phosphatidyltransferase (PGS1, P25578); Phosphatidate cytidylyltransferase, mitochondrial (TAM41, P53230); Phosphatidylglycerophosphatase GEP4, mitochondrial (GEP4, P38812); Protein UPS1, mitochondrial (UPS1, Q05776); Mitochondrial distribution and morphology protein 34 (MDM34, P53083); Phosphatidate cytidylyltransferase (CDS1, P38221); Mitochondrial distribution and morphology protein 35 (MDM35, O60200); Maintenance of mitochondrial morphology protein 1 (MMM1, P41800); Mitochondrial distribution and morphology protein 10 (MDM10, P18409); Mitochondrial distribution and morphology protein 12 (MDM12, Q92328); Cardiolipin synthase (CMP-forming) (CRD1, Q07560); lipase Cldp1 (CENPK1137D_3078, N1P9W4); transacylase Taz1p (CENPK1137D_1833, N1NWI7)

Metabolites:
(2E)-Hexadecenoyl-CoA; 1-MLCL(0:0/16:0/16:0/16:0); 1-palmitoylglycerol 3-phosphate; 2-MLCL(16:0/16:0/16:0/0:0); CDP-DG(14:0/14:1(11Z)); CDP-DG(16:0/22:0); CL(14:0/14:1(11Z)/16:0/22:0); Coenzyme A; Cytidine monophosphate; Cytidine triphosphate; Glycerol 3-phosphate; Glycerone phosphate; Hydrogen Ion; NADP; NADPH; PA(14:0/14:1(11Z)); PG(16:0/16:0); PGP(16:0/16:0); Palmityl-CoA; Phosphate; Pyrophosphate; Water

Reactions and transport:
1. Hydrogen Ion + Glycerone phosphate + NADPH => NADP + Glycerol 3-phosphate
2. (2E)-Hexadecenoyl-CoA + Glycerol 3-phosphate => Coenzyme A + 1-palmitoylglycerol 3-phosphate; enzyme: Glycerol-3-phosphate O-acyltransferase (GPT2, SCT1)
3. Palmityl-CoA + 1-palmitoylglycerol 3-phosphate => Coenzyme A + PA(14:0/14:1(11Z)); enzyme: oleoyl-CoA: lysophosphatidate acyltransferase (LOA1, ALE1, TGL4, SLC1, TGL5)
4. Transport: PA(14:0/14:1(11Z)) [Mitochondrial Outer Membrane] => PA(14:0/14:1(11Z)) [Inner Membrane]; transporter: Ups1/Mdm35p heterodimer (UPS1, MDM35)
5. Transport: PA(14:0/14:1(11Z)) [Endoplasmic Reticulum] => PA(14:0/14:1(11Z)) [Mitochondrial Outer Membrane]; transporter: ERMES COMPLEX (MMM1, MDM12, MDM10, MDM34)
6. PA(14:0/14:1(11Z)) + Cytidine triphosphate + Hydrogen Ion => CDP-DG(14:0/14:1(11Z)) + Pyrophosphate; enzyme: Phosphatidate cytidylyltransferase (CDS1, TAM41); EC 2.7.7.41
7. CDP-DG(14:0/14:1(11Z)) + Glycerol 3-phosphate => Cytidine monophosphate + PGP(16:0/16:0) + Hydrogen Ion; enzyme: CDP-diacylglycerol--glycerol-3-phosphate 3-phosphatidyltransferase (PGS1); EC 2.7.8.5
8. Water + PGP(16:0/16:0) => PG(16:0/16:0) + Phosphate; enzyme: Phosphatidylglycerophosphatase GEP4, mitochondrial (GEP4); EC 3.1.3.27
9. PG(16:0/16:0) + CDP-DG(16:0/22:0) => Cytidine monophosphate + Hydrogen Ion + CL(14:0/14:1(11Z)/16:0/22:0); enzyme: Cardiolipin synthase (CMP-forming) (CRD1); EC 2.7.8.41
10. CL(14:0/14:1(11Z)/16:0/22:0) => CL(14:0/14:1(11Z)/16:0/22:0) (the change is not specified)
11. CL(14:0/14:1(11Z)/16:0/22:0) => 1-MLCL(0:0/16:0/16:0/16:0); enzyme: lipase Cldp1 (CENPK1137D_3078)
12. 1-MLCL(0:0/16:0/16:0/16:0) => 2-MLCL(16:0/16:0/16:0/0:0)
13. 2-MLCL(16:0/16:0/16:0/0:0) => 2-MLCL(16:0/16:0/16:0/0:0) (the change is not specified)
14. 2-MLCL(16:0/16:0/16:0/0:0) => CL(14:0/14:1(11Z)/16:0/22:0); enzyme: transacylase Taz1p (CENPK1137D_1833)

References:
PMID 8196651, PMID 7961476, PMID 15210723, PMID 7476212, PMID 8789261, PMID 9169874, PMID 11544256, PMID 8196765, PMID 24374639, PMID 7608137, PMID 1332308, PMID 8972579, PMID 8203164